Organism: Homo sapiens
Category: Metabolite Pathway / Metabolic

## Description
A triglyceride (TG, triacylglycerol, TAG, or triacylglyceride) is an ester derived from glycerol and three fatty acids. Triglycerides are the main constituents of body fat in humans and other animals, as well as vegetable fat. They are also present in the blood to enable the bidirectional transference of adipose fat and blood glucose from the liver, and are a major component of human skin oils. (Wikipedia) De novo biosynthesis of triglycerides is also known as the phosphatidic acid pathway, and it is mainly associated with the liver and adipose tissue. All membrane-localized enzymes are coloured dark green in the image. First, dihydroxyacetone phosphate (or glycerone phosphate) from glycolysis is used by the cytosolic enzyme glycerol-3-phosphate dehydrogenase [NAD(+)] to synthesize sn-glycerol 3-phosphate. Second, the mitochondrial outer membrane enzyme glycerol-3-phosphate acyltransferase esterifies an acyl-group to the sn-1 position of sn-glycerol 3-phosphate to form 1-acyl-sn-glycerol 3-phosphate (lysophosphatidic acid or LPA). The next three steps are localized to the endoplasmic reticulum membrane. The enzyme 1-acyl-sn-glycerol-3-phosphate acyltransferase converts LPA into phosphatidic acid (1,2-diacyl-sn-glycerol 3-phosphate) by esterifying an acyl-group to the sn-2 position of the glycerol backbone. Next, magnesium-dependent phosphatidate phosphatase catalyzes the conversion of phosphatidic acid into diacylglycerol. Last, the enzyme diacylglycerol O-acyltransferase synthesizes triacylglycerol from diacylglycerol and a fatty acyl-CoA.

## Steps
1. NADH + Dihydroxyacetone phosphate + Hydrogen Ion => NAD + Glycerol 3-phosphate; catalysed by Glycerol-3-phosphate dehydrogenase [NAD(+)], cytoplasmic (GPD1)
2. Linoleoyl-CoA + Glycerol 3-phosphate => Coenzyme A + LPA(18:2(9Z,12Z)/0:0); catalysed by Glycerol-3-phosphate acyltransferase 1, mitochondrial (GPAM)
3. alpha-Linolenoyl-CoA + LPA(18:2(9Z,12Z)/0:0) => Coenzyme A + PA(18:2(9Z,12Z)/18:3(9Z,12Z,15Z)); catalysed by 1-acyl-sn-glycerol-3-phosphate acyltransferase alpha (AGPAT1)
4. PA(18:2(9Z,12Z)/18:3(9Z,12Z,15Z)) + Water => DG(18:2(9Z,12Z)/18:3(9Z,12Z,15Z)/0:0) + Phosphate; catalysed by Phosphatidate phosphatase LPIN1 (LPIN1)
5. DG(18:2(9Z,12Z)/18:3(9Z,12Z,15Z)/0:0) + Docosadienoyl-CoA => Coenzyme A + TG(18:2(9Z,12Z)/18:3(9Z,12Z,15Z)/22:2(13Z,16Z)); catalysed by Diacylglycerol O-acyltransferase 1 (DGAT1)

## Linked pathways
Glycolysis via Dihydroxyacetone phosphate

## Proteins
Glycerol-3-phosphate acyltransferase 1, mitochondrial (GPAM, Q9HCL2); Glycerol-3-phosphate dehydrogenase [NAD(+)], cytoplasmic (GPD1, P21695); 1-acyl-sn-glycerol-3-phosphate acyltransferase alpha (AGPAT1, Q99943); Diacylglycerol O-acyltransferase 1 (DGAT1, O75907); Phosphatidate phosphatase LPIN1 (LPIN1, Q14693)

## Metabolites
Coenzyme A; DG(18:2(9Z,12Z)/18:3(9Z,12Z,15Z)/0:0); Dihydroxyacetone phosphate; Docosadienoyl-CoA; Glycerol 3-phosphate; Hydrogen Ion; LPA(18:2(9Z,12Z)/0:0); Linoleoyl-CoA; NAD; NADH; PA(18:2(9Z,12Z)/18:3(9Z,12Z,15Z)); Phosphate; TG(18:2(9Z,12Z)/18:3(9Z,12Z,15Z)/22:2(13Z,16Z)); Water; alpha-Linolenoyl-CoA

## References
PMID 18238778, PMID 21873652, PMID 16214399, PMID 8944226, PMID 24549054, PMID 7772607, PMID 14702039, PMID 17974005

Pathway: De Novo Triacylglycerol Biosynthesis TG(18:2(9Z,12Z)/18:3(9Z,12Z,15Z)/22:2(13Z,16Z)) (SMP0024355, PW025230)